One subsystem of AGORA2 Streptococcus agalactiae FSL F2 338, a genome-scale metabolic model of Streptococcus agalactiae FSL F2 338, version 2.01: 10 reactions.

reaction | equation | compartment | EC | gene rule | PMID
Cobinamide adenyltransferase | ATP + Cobinamide + H+ <-> Adenosyl cobinamide + triphosphate(5-) | cytosol | 2.5.1.17 | - | -
Adenosyl cobinamide kinase | Adenosyl cobinamide + ATP -> Adenosyl cobinamide phosphate + ADP + H+ | cytosol | 2.7.1.156 | - | -
Adenosyl cobinamide phosphate guanyltransferase | Adenosyl cobinamide phosphate + GTP + H+ -> Adenosine-GDP-cobinamide + Diphosphate | cytosol | 2.7.1.156 | - | -
Adenosylcobalamin 5-phosphate synthase | Adenosine-GDP-cobinamide + N1-(alpha-D-ribosyl)-5,6-dimethylbenzimidazole -> Adenosylcobalamin + GMP + H+ | cytosol | 3.1.3.73 | - | -
Oxygen Independent coproporphyrinogen-III oxidase | 2 S-Adenosyl-L-methionine + Coproporphyrinogen III -> 2 CO2 + 2 5-Deoxyadenosine + 2 L-methionine + Protoporphyrinogen IX | cytosol | 1.3.99.22 | - | -
protoporphyrinogen oxidase (anaerobic) | 3 Fumarate + Protoporphyrinogen IX -> Protoporphyrin + 3 Succinate | cytosol | 1.3.3.4 | - | -
alpha-ribazole 5-phosphate phosphatase | N1-(5-Phospho-alpha-D-ribosyl)-5,6-dimethylbenzimidazole + H2O -> phosphate + N1-(alpha-D-ribosyl)-5,6-dimethylbenzimidazole | cytosol | 3.1.3.- | - | -
uroporphyrinogen methyltransferase | 2 S-Adenosyl-L-methionine + Uroporphyrinogen III -> 2 S-Adenosyl-L-homocysteine + dihydrosirohydrochlorin + H+ | cytosol | 2.1.1.107 | - | -
sirohydrochlorin dehydrogenase (NAD) | dihydrosirohydrochlorin + NAD+ -> H+ + NADH + sirohydrochlorin | cytosol | 1.3.1.76, 2.1.1.107 | - | -
sirohydrochlorin ferrochelatase | Fe2+ + sirohydrochlorin -> 3 H+ + Siroheme | cytosol | 2.1.1.107, 1.3.1.76, 4.99.1.4 | - | -

Subsystem: Vitamin B12 metabolism